AGORA2 Escherichia coli KTE50: Glutathione metabolism
Organism: Escherichia coli KTE50
12 reactions and 23 genes.

- L-cysteinylglycine + H2O → L-cysteine + Glycine in the cytosol. Alanyl Aminopeptidase (Cys-Gly) (EC 3.4.11.1, 3.4.11.2, 3.4.11.23, 3.4.13.-, 3.4.13.18), encoded by (WP_001018194.1 or A1S9_RS14285) or A1S9_RS15855 or A1S9_RS02845 or A1S9_RS10385 or A1S9_RS13840 or A1S9_RS10900 or (WP_000133560.1 or A1S9_RS02210) or (A1S9_RS10900 or A1S9_RS15435).
- ATP + L-cysteine + L-glutamate → ADP + gamma-L-Glutamyl-L-cysteine + H+ + phosphate in the cytosol. Gamma-Glutamylcysteine Synthetase (EC 6.3.2.2), encoded by A1S9_RS01560 or WP_001586792.1 or WP_001587344.1.
- ATP + gamma-L-Glutamyl-L-cysteine + Glycine → ADP + Reduced glutathione + H+ + phosphate in the cytosol. Glutathione Synthetase (EC 6.3.2.3), encoded by WP_000593273.1 or A1S9_RS00200.
- 15(S)-HPETE(1-) + 2 Reduced glutathione ⇌ Oxidized glutathione + H2O + (15S)-15-Hydroxy-5,8,11-cis-13-trans-eicosatetraenoate in the cytosol. Glutathione: 15-HPETE oxidoreductase, encoded by WP_001154182.1 or A1S9_RS06125.
- 2 Reduced glutathione + NADP+ ⇌ Oxidized glutathione + H+ + NADPH in the cytosol. glutathione disulfide reductase (EC 1.8.1.7), encoded by A1S9_RS19810.
- 2 Reduced glutathione + Hydrogen peroxide → Oxidized glutathione + 2 H2O in the cytosol. Glutathione Peroxidase (EC 1.11.1.9), encoded by (WP_001154182.1 or A1S9_RS06125) or (WP_001154182.1 or A1S9_RS06125).
- (gamma-Glutamylcysteine)n-glycine + Reduced glutathione ⇌ [Glu(-Cys)]n+1-Gly + Glycine in the cytosol. Glutathione:poly(4-glutamyl-cysteinyl)glycine 4-glutamylcysteinyltransferase, encoded by WP_000595102.1.
- 5-oxoprolinate + ATP + 2 H2O → ADP + L-glutamate + H+ + phosphate in the cytosol. 5-Oxoproline Amidohydrolase (ATP-Hydrolysing) (Ir) (EC 3.5.2.9), encoded by WP_000105566.1 or A1S9_RS00245.
- L-3-Cyanoalanine + L-glutamate + H+ ⇌ gamma-Glutamyl-beta-cyanoalanine + H2O in the cytosol. (5-Glutamyl)-peptide:amino-acid 5-glutamyltransferase (EC 2.3.2.2), encoded by A1S9_RS20105.
- L-3-Cyanoalanine + L-glutamate + 2 H+ → gamma-Glutamyl-3-aminopropiononitrile + CO2 + H2O in the cytosol. (5-Glutamyl)-peptide:amino-acid 5-glutamyltransferase (EC 2.3.2.2), encoded by A1S9_RS20105.
- L-cysteinylglycine + L-glutamate → Reduced glutathione + H2O in the cytosol. Gamma-glutamyltransferase (EC 2.3.2.2), encoded by A1S9_RS20105.
- N1,N8-Bis(glutathionyl)spermidine + Hydroperoxide ⇌ H2O + ROH + Trypanothione disulfide in the cytosol. trypanothione:hydroperoxide oxidoreductase, encoded by WP_001068682.1.

Genes: A1S9_RS20105, WP_001018194.1, A1S9_RS14285, A1S9_RS15855, A1S9_RS02845, A1S9_RS10385, A1S9_RS13840, A1S9_RS10900, WP_000133560.1, A1S9_RS02210, A1S9_RS15435, A1S9_RS01560, WP_001586792.1, WP_001587344.1, WP_001154182.1, A1S9_RS06125, A1S9_RS19810, WP_000593273.1, A1S9_RS00200, WP_000105566.1, A1S9_RS00245, WP_000595102.1, WP_001068682.1